# Citrate cycle (TCA cycle) - Corynebacterium pseudotuberculosis 267
KEGG pathway cor00020
Organism: Corynebacterium pseudotuberculosis 267 (Prokaryotes > Bacteria > Actinomycetota > Corynebacterium)
Derived from the reference map by orthology, which does not show that the pathway is active here.
Class: Metabolism > Carbohydrate metabolism

[Citrate cycle (TCA cycle, Krebs cycle) (module M00009, complete in this genome)]
(1) Acetyl-CoA + Oxaloacetate <=> Citrate. Citrate + CoA <=> Acetyl-CoA + H2O + Oxaloacetate (R00351, EC 2.3.3.1). Catalysed by citrate synthase: gltA (Cp267_0632).
(2) Citrate <=> Isocitrate. Citrate <=> cis-Aconitate + H2O (R01325, EC 4.2.1.3). Catalysed by aconitate hydratase A / 2-methylisocitrate dehydratase: acnA (Cp267_1127). Then: Isocitrate <=> cis-Aconitate + H2O (R01900, EC 4.2.1.3). Catalysed by aconitate hydratase A / 2-methylisocitrate dehydratase: acnA. Alternatively: Citrate <=> Isocitrate (R01324, EC 4.2.1.3). Catalysed by aconitate hydratase A / 2-methylisocitrate dehydratase: acnA.
(3) Isocitrate => 2-Oxoglutarate. Isocitrate + NADP+ <=> Oxalosuccinate + NADPH + H+ (R01899, EC 1.1.1.42). Catalysed by isocitrate dehydrogenase: icd (Cp267_0477). Then: Oxalosuccinate <=> 2-Oxoglutarate + CO2 (R00268, EC 1.1.1.42). Catalysed by isocitrate dehydrogenase: icd. Alternatively: Isocitrate + NADP+ <=> 2-Oxoglutarate + CO2 + NADPH + H+ (R00267, EC 1.1.1.42). Catalysed by isocitrate dehydrogenase: icd.
(4) 2-Oxoglutarate + Enzyme N6-(lipoyl)lysine => [Dihydrolipoyllysine-residue succinyltransferase] S-succinyldihydrolipoyllysine. 2-Oxoglutarate + Thiamin diphosphate <=> 3-Carboxy-1-hydroxypropyl-ThPP + CO2 (R00621, EC 1.2.4.2). Catalysed by multifunctional 2-oxoglutarate metabolism enzyme: odhA (Cp267_0832). Then: 3-Carboxy-1-hydroxypropyl-ThPP + Enzyme N6-(lipoyl)lysine <=> [Dihydrolipoyllysine-residue succinyltransferase] S-succinyldihydrolipoyllysine + Thiamin diphosphate (R03316, EC 1.2.4.2). Catalysed by multifunctional 2-oxoglutarate metabolism enzyme: odhA. Alternatively: 2-Oxoglutarate + Enzyme N6-(lipoyl)lysine <=> [Dihydrolipoyllysine-residue succinyltransferase] S-succinyldihydrolipoyllysine + CO2 (R01700, EC 1.2.4.2). Catalysed by multifunctional 2-oxoglutarate metabolism enzyme: odhA.
(5) [Dihydrolipoyllysine-residue succinyltransferase] S-succinyldihydrolipoyllysine <=> Succinyl-CoA + Enzyme N6-(dihydrolipoyl)lysine. Succinyl-CoA + Enzyme N6-(dihydrolipoyl)lysine <=> CoA + [Dihydrolipoyllysine-residue succinyltransferase] S-succinyldihydrolipoyllysine (R02570, EC 2.3.1.61). Catalysed by multifunctional 2-oxoglutarate metabolism enzyme: odhA.
(6) Enzyme N6-(dihydrolipoyl)lysine <=> Enzyme N6-(lipoyl)lysine. Enzyme N6-(dihydrolipoyl)lysine + NAD+ <=> Enzyme N6-(lipoyl)lysine + NADH + H+ (R07618, EC 1.8.1.4). Catalysed by dihydrolipoyl dehydrogenase: lpd (Cp267_0254).
(7) Succinyl-CoA <=> Succinate. Succinyl-CoA + Acetate <=> Acetyl-CoA + Succinate (R10343, EC 2.8.3.18). Catalysed by succinyl-CoA:acetate CoA-transferase: cat1 (Cp267_1776).
(8) Succinate <=> Fumarate. Quinone + Succinate <=> Hydroquinone + Fumarate (R02164, EC 1.3.5.1). Catalysed by succinate dehydrogenase flavoprotein subunit: sdhA (Cp267_0257); succinate dehydrogenase iron-sulfur subunit: sdhB (Cp267_0258); succinate dehydrogenase cytochrome b subunit: sdhC (Cp267_0256).
(9) Fumarate <=> (S)-Malate. (S)-Malate <=> Fumarate + H2O (R01082, EC 4.2.1.2). Catalysed by fumarate hydratase, class II: fumC (Cp267_0771).
(10) (S)-Malate => Oxaloacetate. (S)-Malate + NAD+ <=> Oxaloacetate + NADH + H+ (R00342, EC 1.1.1.37). Catalysed by malate dehydrogenase: mdh (Cp267_1658). Alternatively: (S)-Malate + Quinone <=> Oxaloacetate + Hydroquinone (R00361, EC 1.1.5.4). Catalysed by malate dehydrogenase (quinone): mqo (Cp267_1349).

[Pyruvate oxidation, pyruvate => acetyl-CoA (module M00307, complete in this genome)]
(1) Pyruvate + Thiamin diphosphate => 2-(alpha-Hydroxyethyl)thiamine diphosphate. Pyruvate + Thiamin diphosphate <=> 2-(alpha-Hydroxyethyl)thiamine diphosphate + CO2 (R00014, EC 1.2.4.1). Catalysed by pyruvate dehydrogenase E1 component: aceE (Cp267_1562).
(2) 2-(alpha-Hydroxyethyl)thiamine diphosphate + Enzyme N6-(lipoyl)lysine <=> [Dihydrolipoyllysine-residue acetyltransferase] S-acetyldihydrolipoyllysine + Thiamin diphosphate (R03270, EC 1.2.4.1). Catalysed by pyruvate dehydrogenase E1 component: aceE.
(3) [Dihydrolipoyllysine-residue acetyltransferase] S-acetyldihydrolipoyllysine <=> Acetyl-CoA + Enzyme N6-(dihydrolipoyl)lysine. Acetyl-CoA + Enzyme N6-(dihydrolipoyl)lysine <=> CoA + [Dihydrolipoyllysine-residue acetyltransferase] S-acetyldihydrolipoyllysine (R02569, EC 2.3.1.12). Catalysed by pyruvate dehydrogenase E2 component (dihydrolipoyllysine-residue acetyltransferase): aceF (Cp267_1495).
* Alternative to steps 1-3: Pyruvate => Acetyl-CoA. Pyruvate + CoA + NAD+ <=> Acetyl-CoA + CO2 + NADH + H+ (R00209, EC 1.2.1.104). Catalysed by pyruvate dehydrogenase E1 component: aceE; dihydrolipoyl dehydrogenase: lpd; pyruvate dehydrogenase E2 component (dihydrolipoyllysine-residue acetyltransferase): aceF.
(4) Enzyme N6-(dihydrolipoyl)lysine <=> Enzyme N6-(lipoyl)lysine. Reaction R07618 (lpd), as in step 6 of module M00009.

[Further reactions]
* Oxaloacetate => Phosphoenolpyruvate. GTP + Oxaloacetate <=> GDP + Phosphoenolpyruvate + CO2 (R00431, EC 4.1.1.32). Catalysed by phosphoenolpyruvate carboxykinase (GTP): pckG (Cp267_2016).
* Oxaloacetate => Phosphoenolpyruvate. ITP + Oxaloacetate <=> IDP + Phosphoenolpyruvate + CO2 (R00726, EC 4.1.1.32). Catalysed by phosphoenolpyruvate carboxykinase (GTP): pckG.
* Pyruvate => Oxaloacetate. ATP + Pyruvate + HCO3- <=> ADP + Orthophosphate + Oxaloacetate (R00344, EC 6.4.1.1). Catalysed by pyruvate carboxylase: pyc (Cp267_0494).

[Modules complete in this genome]
* Citrate cycle, first carbon oxidation, oxaloacetate => 2-oxoglutarate (M00010)
* Citrate cycle, second carbon oxidation, 2-oxoglutarate => oxaloacetate (M00011)
* Gluconeogenesis, oxaloacetate => fructose-6P (M00003)
* Citrate cycle (TCA cycle, Krebs cycle) (M00009)
* Pyruvate oxidation, pyruvate => acetyl-CoA (M00307)
